SRR9220028.asm1 (Gibbons-Lab/2021_microbiome_course_data): Transport, Inner Membrane (part 2 of 2)
Organism: an organism or community that the file does not name
173 reactions and 123 genes.
The model file names no subsystems; reactions are grouped by the subsystem or pathway that their identifiers have in BiGG, VMH, KEGG or MetaCyc, so a group may be only a fragment of its pathway.

85. Phosphatidate transport via ABC system (n-C16:1, periplasm)
   ATP [cytosol] + H2O [cytosol] + 1,2-dihexadec-9-enoyl-sn-glycerol 3-phosphate [cytosol] => ADP [cytosol] + H+ [cytosol] + 1,2-dihexadec-9-enoyl-sn-glycerol 3-phosphate [periplasm] + Phosphate [cytosol]
   Genes: k141_11_157 or k141_40_137
   MetaNetX MNXR102308

86. Phosphatidate transport via ABC system (n-C18:0, periplasm)
   ATP [cytosol] + H2O [cytosol] + 1,2-dioctadecanoyl-sn-glycerol 3-phosphate [cytosol] => ADP [cytosol] + H+ [cytosol] + 1,2-dioctadecanoyl-sn-glycerol 3-phosphate [periplasm] + Phosphate [cytosol]
   Genes: k141_11_157 or k141_40_137
   MetaNetX MNXR102309

87. Phosphatidate transport via ABC system (n-C18:1, periplasm)
   ATP [cytosol] + H2O [cytosol] + 1,2-dioctadec-11-enoyl-sn-glycerol 3-phosphate [cytosol] => ADP [cytosol] + H+ [cytosol] + 1,2-dioctadec-11-enoyl-sn-glycerol 3-phosphate [periplasm] + Phosphate [cytosol]
   Genes: k141_11_157 or k141_40_137
   MetaNetX MNXR102310

88. Phosphatidylethanolamine transport via ABC system (n-C12:0, periplasm)
   ATP [cytosol] + H2O [cytosol] + Phosphatidylethanolamine (didodecanoyl, n-C12:0) [cytosol] => ADP [cytosol] + H+ [cytosol] + Phosphatidylethanolamine (didodecanoyl, n-C12:0) [periplasm] + Phosphate [cytosol]
   Genes: k141_11_157 or k141_40_137
   MetaNetX MNXR102441

89. Phosphatidylethanolamine transport via ABC system (n-C14:1, periplasm)
   ATP [cytosol] + H2O [cytosol] + Phosphatidylethanolamine (ditetradec-7-enoyl, n-C14:1) [cytosol] => ADP [cytosol] + H+ [cytosol] + Phosphatidylethanolamine (ditetradec-7-enoyl, n-C14:1) [periplasm] + Phosphate [cytosol]
   Genes: k141_11_157 or k141_40_137
   MetaNetX MNXR102443

90. Phosphatidylglycerol transport via ABC system (n-C12:0, periplasm)
   ATP [cytosol] + H2O [cytosol] + Phosphatidylglycerol (didodecanoyl, n-C12:0) [cytosol] => ADP [cytosol] + H+ [cytosol] + Phosphatidylglycerol (didodecanoyl, n-C12:0) [periplasm] + Phosphate [cytosol]
   Genes: k141_11_157 or k141_40_137
   MetaNetX MNXR102516

91. Phosphatidylglycerol transport via ABC system (n-C14:0, periplasm)
   ATP [cytosol] + H2O [cytosol] + Phosphatidylglycerol (ditetradecanoyl, n-C14:0) [cytosol] => ADP [cytosol] + H+ [cytosol] + Phosphatidylglycerol (ditetradecanoyl, n-C14:0) [periplasm] + Phosphate [cytosol]
   Genes: k141_11_157 or k141_40_137
   MetaNetX MNXR102517

92. Phosphatidylglycerol transport via ABC system (n-C14:1, periplasm)
   ATP [cytosol] + H2O [cytosol] + Phosphatidylglycerol (ditetradec-7-enoyl, n-C14:1) [cytosol] => ADP [cytosol] + H+ [cytosol] + Phosphatidylglycerol (ditetradec-7-enoyl, n-C14:1) [periplasm] + Phosphate [cytosol]
   Genes: k141_11_157 or k141_40_137
   MetaNetX MNXR102518

93. Phosphatidylglycerol transport via ABC system (n-C16:0, periplasm)
   ATP [cytosol] + H2O [cytosol] + Phosphatidylglycerol (dihexadecanoyl, n-C16:0) [cytosol] => ADP [cytosol] + H+ [cytosol] + Phosphatidylglycerol (dihexadecanoyl, n-C16:0) [periplasm] + Phosphate [cytosol]
   Genes: k141_11_157 or k141_40_137
   MetaNetX MNXR102519

94. Phosphatidylglycerol transport via ABC system (n-C16:1, periplasm)
   ATP [cytosol] + H2O [cytosol] + Phosphatidylglycerol (dihexadec-9-enoyl, n-C16:1) [cytosol] => ADP [cytosol] + H+ [cytosol] + Phosphatidylglycerol (dihexadec-9-enoyl, n-C16:1) [periplasm] + Phosphate [cytosol]
   Genes: k141_11_157 or k141_40_137
   MetaNetX MNXR102520

95. Phosphatidylglycerol transport via ABC system (n-C18:0, periplasm)
   ATP [cytosol] + H2O [cytosol] + Phosphatidylglycerol (dioctadecanoyl, n-C18:0) [cytosol] => ADP [cytosol] + H+ [cytosol] + Phosphatidylglycerol (dioctadecanoyl, n-C18:0) [periplasm] + Phosphate [cytosol]
   Genes: k141_11_157 or k141_40_137
   MetaNetX MNXR102521

96. Phosphatidylglycerol transport via ABC system (n-C18:1, periplasm)
   ATP [cytosol] + H2O [cytosol] + Phosphatidylglycerol (dioctadec-11-enoyl, n-C18:1) [cytosol] => ADP [cytosol] + H+ [cytosol] + Phosphatidylglycerol (dioctadec-11-enoyl, n-C18:1) [periplasm] + Phosphate [cytosol]
   Genes: k141_11_157 or k141_40_137
   MetaNetX MNXR102524

97. Phosphatidylglycerophosphate transport via ABC system (n-C12:0, periplasm)
   ATP [cytosol] + H2O [cytosol] + Phosphatidylglycerophosphate (didodecanoyl, n-C12:0) [cytosol] => ADP [cytosol] + H+ [cytosol] + Phosphatidylglycerophosphate (didodecanoyl, n-C12:0) [periplasm] + Phosphate [cytosol]
   Genes: k141_11_157 or k141_40_137
   MetaNetX MNXR102550

98. Phosphatidylglycerophosphate transport via ABC system (n-C14:0, periplasm)
   ATP [cytosol] + H2O [cytosol] + Phosphatidylglycerophosphate (ditetradecanoyl, n-C14:0) [cytosol] => ADP [cytosol] + H+ [cytosol] + Phosphatidylglycerophosphate (ditetradecanoyl, n-C14:0) [periplasm] + Phosphate [cytosol]
   Genes: k141_11_157 or k141_40_137
   MetaNetX MNXR102551

99. Phosphatidylglycerophosphate transport via ABC system (n-C14:1, periplasm)
   ATP [cytosol] + H2O [cytosol] + Phosphatidylglycerophosphate (ditetradec-7-enoyl, n-C14:1) [cytosol] => ADP [cytosol] + H+ [cytosol] + Phosphatidylglycerophosphate (ditetradec-7-enoyl, n-C14:1) [periplasm] + Phosphate [cytosol]
   Genes: k141_11_157 or k141_40_137
   MetaNetX MNXR102552

100. Phosphatidylglycerophosphate transport via ABC system (n-C16:0, periplasm)
   ATP [cytosol] + H2O [cytosol] + Phosphatidylglycerophosphate (dihexadecanoyl, n-C16:0) [cytosol] => ADP [cytosol] + H+ [cytosol] + Phosphatidylglycerophosphate (dihexadecanoyl, n-C16:0) [periplasm] + Phosphate [cytosol]
   Genes: k141_11_157 or k141_40_137
   MetaNetX MNXR102553

101. Phosphatidylglycerophosphate transport via ABC system (n-C16:1, periplasm)
   ATP [cytosol] + H2O [cytosol] + Phosphatidylglycerophosphate (dihexadec-9-enoyl, n-C16:1) [cytosol] => ADP [cytosol] + H+ [cytosol] + Phosphatidylglycerophosphate (dihexadec-9-enoyl, n-C16:1) [periplasm] + Phosphate [cytosol]
   Genes: k141_11_157 or k141_40_137
   MetaNetX MNXR102554

102. Phosphatidylglycerophosphate transport via ABC system (n-C18:0, periplasm)
   ATP [cytosol] + H2O [cytosol] + Phosphatidylglycerophosphate (dioctadecanoyl, n-C18:0) [cytosol] => ADP [cytosol] + H+ [cytosol] + Phosphatidylglycerophosphate (dioctadecanoyl, n-C18:0) [periplasm] + Phosphate [cytosol]
   Genes: k141_11_157 or k141_40_137
   MetaNetX MNXR102555

103. Phosphatidylglycerophosphate transport via ABC system (n-C18:1, periplasm)
   ATP [cytosol] + H2O [cytosol] + Phosphatidylglycerophosphate (dioctadec-11-enoyl, n-C18:1) [cytosol] => ADP [cytosol] + H+ [cytosol] + Phosphatidylglycerophosphate (dioctadec-11-enoyl, n-C18:1) [periplasm] + Phosphate [cytosol]
   Genes: k141_11_157 or k141_40_137
   MetaNetX MNXR102558

104. L-phenylalanine reversible transport via proton symport (periplasm)
   H+ [periplasm] + L-Phenylalanine [periplasm] => H+ [cytosol] + L-Phenylalanine [cytosol]
   Genes: k141_11_282 or k141_39_17 or k141_40_41
   Rhea 28923, 28924; MetaNetX MNXR102635

105. L-proline transport via ABC system (periplasm)
   ATP [cytosol] + H2O [cytosol] + L-Proline [periplasm] => ADP [cytosol] + H+ [cytosol] + Phosphate [cytosol] + L-Proline [cytosol]
   Genes: k141_11_121 or k141_24_157 or (k141_11_121 and k141_11_122) or (k141_13_2 and k141_1_43) or (k141_24_156 and k141_24_157) or (k141_3_101 and k141_42_16)
   Rhea 29815, 29816; MetaNetX MNXR103210

106. L-proline reversible transport via proton symport (periplasm)
   H+ [periplasm] + L-Proline [periplasm] => H+ [cytosol] + L-Proline [cytosol]
   Genes: k141_11_242 or k141_39_17 or k141_40_41
   Rhea 28963, 28964; MetaNetX MNXR103211

107. Putrescine transport via ABC system (periplasm), EC 3.6.3.31
   ATP [cytosol] + H2O [cytosol] + Putrescine [periplasm] => ADP [cytosol] + H+ [cytosol] + Phosphate [cytosol] + Putrescine [cytosol]
   Genes: k141_11_332 or (k141_11_332 and k141_11_335) or (k141_11_335 and k141_39_86) or (k141_11_332 and k141_11_334 and k141_11_335)
   Rhea 29995, 29996; MetaNetX MNXR103338

108. Putrescine transport in via proton symport
   H+ [periplasm] + Putrescine [periplasm] => H+ [cytosol] + Putrescine [cytosol]
   Genes: k141_40_63
   Rhea 28891, 28892; MetaNetX MNXR103340

109. D-ribose transport via ABC system (periplasm), EC 3.6.3.17
   ATP [cytosol] + H2O [cytosol] + D-Ribose [periplasm] => ADP [cytosol] + H+ [cytosol] + Phosphate [cytosol] + D-Ribose [cytosol]
   Genes: k141_39_135 or k141_39_136 or k141_8_30 or (k141_11_162 and k141_39_136) or (k141_11_236 and k141_39_135) or (k141_39_135 and k141_8_30) or (k141_39_136 and k141_44_93)
   Rhea 29903, 29904; MetaNetX MNXR104034

110. Salmochelin S4 transport via ABC system periplasm
   ATP [cytosol] + H2O [cytosol] + Salmochelin-S4 [cytosol] => ADP [cytosol] + H+ [cytosol] + Phosphate [cytosol] + Salmochelin-S4 [periplasm]
   Genes: k141_11_157 or k141_38_6
   MetaNetX MNXR104260

111. Sulfite transport via ABC system (periplasm)
   ATP [cytosol] + H2O [cytosol] + Sulfite [periplasm] => ADP [cytosol] + H+ [cytosol] + Phosphate [cytosol] + Sulfite [cytosol]
   Genes: k141_11_262
   MetaNetX MNXR104458

112. Spermidine transport via ABC system (periplasm), EC 3.6.3.31
   ATP [cytosol] + H2O [cytosol] + Spermidine [periplasm] => ADP [cytosol] + H+ [cytosol] + Phosphate [cytosol] + Spermidine [cytosol]
   Genes: k141_11_332 or (k141_11_332 and k141_11_335) or (k141_11_332 and k141_11_334 and k141_11_335)
   Rhea 29999, 30000; MetaNetX MNXR104494

113. Succinate transport via diffusion in (periplasm)
   Succinate [periplasm] <=> Succinate [cytosol]
   Genes: k141_8_103

114. Succinate transport via proton symport (2 H) (periplasm)
   2 H+ [periplasm] + Succinate [periplasm] => 2 H+ [cytosol] + Succinate [cytosol]
   Genes: k141_11_69
   Rhea 29303, 29304; MetaNetX MNXR104620

115. Sucrose transport via PEP:Pyr  (periplasm)
   Phosphoenolpyruvate [cytosol] + Sucrose [periplasm] => Pyruvate [cytosol] + Sucrose 6-phosphate [cytosol]
   Genes: k141_24_85 or (k141_1_23 and k141_1_24) or (k141_11_294 and k141_1_23 and k141_1_24)
   MetaNetX MNXR104643

116. Thymidine transport in via proton symport (periplasm)
   H+ [periplasm] + Thymidine [periplasm] => H+ [cytosol] + Thymidine [cytosol]
   Genes: k141_26_48
   Rhea 29955, 29956; MetaNetX MNXR104818

117. Thiamine transport via ABC system (periplasm)
   ATP [cytosol] + H2O [cytosol] + Thiamin [periplasm] => ADP [cytosol] + H+ [cytosol] + Phosphate [cytosol] + Thiamin [cytosol]
   Genes: k141_21_19 or k141_21_94
   MetaNetX MNXR138862

118. L-threonine transport via ABC system (periplasm)
   ATP [cytosol] + H2O [cytosol] + L-Threonine [periplasm] => ADP [cytosol] + H+ [cytosol] + Phosphate [cytosol] + L-Threonine [cytosol]
   Genes: k141_21_19 or k141_26_86 or k141_42_16
   MetaNetX MNXR104849

119. Trehalose transport via PEP:Pyr PTS (periplasm), EC 2.7.1.69
   Phosphoenolpyruvate [cytosol] + Trehalose [periplasm] => Pyruvate [cytosol] + Alpha,alpha'-Trehalose 6-phosphate [cytosol]
   Genes: (k141_1_23 and k141_1_24) or (k141_1_23 and k141_39_27) or (k141_1_23 and k141_1_24 and k141_39_27)
   MetaNetX MNXR104931

120. L-tryptophan reversible transport via proton symport (periplasm)
   H+ [periplasm] + L-Tryptophan [periplasm] => H+ [cytosol] + L-Tryptophan [cytosol]
   Genes: k141_11_282 or k141_39_17 or k141_40_41
   Rhea 28879, 28880; MetaNetX MNXR104950

121. L-tyrosine reversible transport via proton symport (periplasm)
   H+ [periplasm] + L-Tyrosine [periplasm] => H+ [cytosol] + L-Tyrosine [cytosol]
   Genes: k141_11_282 or k141_39_17 or k141_40_41
   Rhea 28875, 28876; MetaNetX MNXR105003

122. Uric acid transporter
   H+ [periplasm] + Urate [periplasm] => H+ [cytosol] + Urate [cytosol]
   Genes: k141_36_27

123. Urea transport via facilitate diffusion (periplasm)
   Urea [periplasm] <=> Urea [cytosol]
   Genes: k141_20_84
   Rhea 32799, 32800; MetaNetX MNXR105156

124. Uridine transport in via proton symport (periplasm)
   H+ [periplasm] + Uridine [periplasm] => H+ [cytosol] + Uridine [cytosol]
   Genes: k141_26_48
   Rhea 29951, 29952; MetaNetX MNXR105166

125. Xanthine transport in via proton symport (periplasm)
   H+ [periplasm] + Xanthine [periplasm] => H+ [cytosol] + Xanthine [cytosol]
   Genes: k141_26_112 or k141_36_27
   Rhea 29663, 29664; MetaNetX MNXR105227

126. Xanthine reversible transport (periplasm)
   Xanthine [periplasm] <=> Xanthine [cytosol]
   MetaNetX MNXR105226

127. 4-hydroxybenzoate transport out via antiporter
   4-Hydroxybenzoate [cytosol] + H+ [periplasm] => 4-Hydroxybenzoate [periplasm] + H+ [cytosol]

128. UHBZ1t LPAREN pp RPAREN
   4-Hydroxybenzoate [periplasm] + H+ [periplasm] => 4-Hydroxybenzoate [cytosol] + H+ [cytosol]
   Genes: k141_1_64
   MetaNetX MNXR105109

129. L-alanine transport via ABC system (periplasm)
   L-Alanine [periplasm] + ATP [cytosol] + H2O [cytosol] => ADP [cytosol] + L-Alanine [cytosol] + H+ [cytosol] + Phosphate [cytosol]
   Genes: k141_21_19 or k141_42_16 or (k141_3_101 and k141_42_16)
   MetaNetX MNXR95703

130. L-alanine export via facilited diffusion
   L-Alanine [cytosol] => L-Alanine [periplasm]

131. L-alanine transport in via proton symport (periplasm)
   L-Alanine [periplasm] + H+ [periplasm] => L-Alanine [cytosol] + H+ [cytosol]
   Genes: k141_2_5 or k141_39_17 or k141_40_41
   Rhea 29443, 29444; MetaNetX MNXR95704

132. L-arabinose transport via ABC system (periplasm), EC 3.6.3.17
   L-Arabinose [periplasm] + ATP [cytosol] + H2O [cytosol] => ADP [cytosol] + L-Arabinose [cytosol] + H+ [cytosol] + Phosphate [cytosol]
   Genes: k141_39_136
   MetaNetX MNXR95935

133. L-arabinose transport via proton antiport (periplasm)
   L-Arabinose [cytosol] + H+ [periplasm] => L-Arabinose [periplasm] + H+ [cytosol]
   Genes: k141_40_49
   MetaNetX MNXR95937

134. Cadmium (Cd+2) transport out via proton antiport (periplasm)
   Cadmium [cytosol] + H+ [periplasm] + Potassium [periplasm] => Cadmium [periplasm] + H+ [cytosol] + Potassium [cytosol]
   Genes: k141_20_95
   MetaNetX MNXR96498

135. Ammonium transport out via K+ antiport (periplasm)
   Potassium [cytosol] + Ammonium [periplasm] => Potassium [periplasm] + Ammonium [cytosol]
   Genes: k141_11_285
   MetaNetX MNXR101952

136. Cobalt transport out via proton antiporter (periplasm)
   Co2+ [cytosol] + H+ [periplasm] + Potassium [periplasm] => Co2+ [periplasm] + H+ [cytosol] + Potassium [cytosol]
   Genes: k141_20_95
   MetaNetX MNXR96822

137. Iron(II) transport out via antiport (periplasm)
   Fe2+ [cytosol] + H+ [periplasm] + Potassium [periplasm] => Fe2+ [periplasm] + H+ [cytosol] + Potassium [cytosol]
   Genes: k141_20_95
   MetaNetX MNXR99507

138. Iron (II) transport via ABC system (GTP) (periplasm)
   Fe2+ [periplasm] + GTP [cytosol] + H2O [cytosol] => Fe2+ [cytosol] + GDP [cytosol] + H+ [cytosol] + Phosphate [cytosol]
   Genes: k141_11_118
   MetaNetX MNXR99502

139. H+/K+ gastric/non-gastric P-ATPase and ABC ATPase (periplasm), EC 3.6.3.10, 3.6.3.12
   ATP [cytosol] + H2O [cytosol] + Potassium [periplasm] => ADP [cytosol] + H+ [periplasm] + Potassium [cytosol] + Phosphate [cytosol]
   Genes: k141_38_156 and k141_38_157 and k141_38_158
   Rhea 16777, 16778; MetaNetX MNXR100657

140. Nickel transport out via antiport (periplasm)
   H+ [periplasm] + Potassium [periplasm] + Nickel [cytosol] => H+ [cytosol] + Potassium [cytosol] + Nickel [periplasm]
   Genes: k141_20_95
   MetaNetX MNXR101957

141. Zinc transport out via antiport (periplasm)
   H+ [periplasm] + Potassium [periplasm] + Zinc [cytosol] => H+ [cytosol] + Potassium [cytosol] + Zinc [periplasm]
   Genes: k141_20_95
   MetaNetX MNXR105279

142. Choline transport via ABC system (periplasm)
   ATP [cytosol] + Choline [periplasm] + H2O [cytosol] => ADP [cytosol] + Choline [cytosol] + H+ [cytosol] + Phosphate [cytosol]
   Genes: k141_24_157 or (k141_11_121 and k141_11_122) or (k141_24_156 and k141_24_157)
   Rhea 38715, 38716; MetaNetX MNXR96691

143. Choline transport via proton antiport (periplasm)
   Choline [cytosol] + H+ [periplasm] => Choline [periplasm] + H+ [cytosol]
   Genes: k141_11_298

144. Citrate transport out via proton antiport (periplasm)
   Citrate [cytosol] + H+ [periplasm] => Citrate [periplasm] + H+ [cytosol]
   MetaNetX MNXR96747

145. Citrate transport via sodium symport periplasm
   Citrate [periplasm] + 2 Sodium [periplasm] => Citrate [cytosol] + 2 Sodium [cytosol]
   Genes: k141_3_80
   MetaNetX MNXR96749

146. Chromate transport via ABC system (periplasm)
   ATP [cytosol] + Chromate [periplasm] + H2O [cytosol] => ADP [cytosol] + Chromate [cytosol] + H+ [cytosol] + Phosphate [cytosol]
   Genes: k141_11_262
   MetaNetX MNXR96912

147. Chromate transport out via proton antiport (cytoplasm to periplasm)
   Chromate [cytosol] + H+ [periplasm] => Chromate [periplasm] + H+ [cytosol]
   MetaNetX MNXR96913

148. L-cysteine export via ABC system (cytoplasm to periplasm), EC 3.6.3.21
   ATP [cytosol] + L-Cysteine [cytosol] + H2O [cytosol] => ADP [cytosol] + L-Cysteine [periplasm] + H+ [cytosol] + Phosphate [cytosol]
   Genes: k141_38_6 or (k141_11_157 and k141_20_7) or (k141_11_39 and k141_20_6) or (k141_11_39 and k141_20_7)
   Rhea 29783, 29784; MetaNetX MNXR97026

149. L-cysteine uptake via ABC system (periplasm), EC 3.6.3.21
   ATP [cytosol] + L-Cysteine [periplasm] + H2O [cytosol] => ADP [cytosol] + L-Cysteine [cytosol] + H+ [cytosol] + Phosphate [cytosol]
   Genes: (k141_1_43 and k141_1_44 and k141_40_101) or (k141_1_44 and k141_39_15 and k141_40_101)
   Rhea 29783, 29784; MetaNetX MNXR97025

150. Formate transport via proton symport (uptake only, periplasm)
   Formate [periplasm] + H+ [periplasm] => Formate [cytosol] + H+ [cytosol]
   Genes: k141_11_248
   MetaNetX MNXR99621

151. Formate transport via diffusion (cytoplasm to periplasm)
   Formate [cytosol] => Formate [periplasm]
   Genes: k141_11_248
   Rhea 29679, 29680; MetaNetX MNXR99620

152. Glycine betaine transport via ABC system (periplasm)
   ATP [cytosol] + Glycine betaine [periplasm] + H2O [cytosol] => ADP [cytosol] + Glycine betaine [cytosol] + H+ [cytosol] + Phosphate [cytosol]
   Genes: k141_24_157 or (k141_11_121 and k141_11_122) or (k141_24_156 and k141_24_157)
   Rhea 32783, 32784; MetaNetX MNXR100314

153. Glycine betaine transport via proton antiport (periplasm)
   Glycine betaine [cytosol] + H+ [periplasm] => Glycine betaine [periplasm] + H+ [cytosol]
   Genes: k141_11_298

154. Glycine betaine transport via proton symport (periplasm)
   Glycine betaine [periplasm] + H+ [periplasm] => Glycine betaine [cytosol] + H+ [cytosol]
   Genes: k141_11_242
   MetaNetX MNXR100315

155. Glycine transport in via proton symport (periplasm)
   Glycine [periplasm] + H+ [periplasm] => Glycine [cytosol] + H+ [cytosol]
   Genes: k141_39_17 or k141_40_41
   Rhea 28899, 28900; MetaNetX MNXR100368

156. Glycine transport via facillitated diffusion
   Glycine [cytosol] <=> Glycine [periplasm]
   Genes: k141_20_84

157. Glutathione export via ABC system (cytoplasm to periplasm)
   ATP [cytosol] + Reduced glutathione [cytosol] + H2O [cytosol] => ADP [cytosol] + Reduced glutathione [periplasm] + H+ [cytosol] + Phosphate [cytosol]
   Genes: k141_38_6 or k141_38_7 or (k141_11_157 and k141_20_7) or (k141_11_39 and k141_20_6) or (k141_11_39 and k141_20_7)
   Rhea 29787, 29788; MetaNetX MNXR100447

158. Reduced glutathione via ABC system (periplasm)
   ATP [cytosol] + Reduced glutathione [periplasm] + H2O [cytosol] => ADP [cytosol] + Reduced glutathione [cytosol] + H+ [cytosol] + Phosphate [cytosol]
   Genes: (k141_39_68 and k141_40_111) or (k141_40_109 and k141_40_110 and k141_40_111) or (k141_39_68 and k141_40_107 and k141_40_110 and k141_40_111) or (k141_39_68 and k141_40_107 and k141_40_110 and k141_40_112)
   Rhea 29787, 29788; MetaNetX MNXR100448

159. L-isoleucine transport via ABC system (periplasm)
   ATP [cytosol] + H2O [cytosol] + L-Isoleucine [periplasm] => ADP [cytosol] + H+ [cytosol] + L-Isoleucine [cytosol] + Phosphate [cytosol]
   Genes: k141_21_19 or k141_26_86 or k141_3_101 or k141_42_16 or (k141_13_2 and k141_1_43)
   Rhea 29819, 29820; MetaNetX MNXR100821

160. L-isoleucine transport out via proton antiport (periplasm)
   H+ [periplasm] + L-Isoleucine [cytosol] => H+ [cytosol] + L-Isoleucine [periplasm]
   Genes: k141_40_124

161. L-isoleucine reversible transport via proton symport (periplasm)
   H+ [periplasm] + L-Isoleucine [periplasm] => H+ [cytosol] + L-Isoleucine [cytosol]
   Genes: k141_39_18
   MetaNetX MNXR100822

162. L-leucine transport via ABC system (periplasm)
   ATP [cytosol] + H2O [cytosol] + L-Leucine [periplasm] => ADP [cytosol] + H+ [cytosol] + L-Leucine [cytosol] + Phosphate [cytosol]
   Genes: k141_21_19 or k141_26_86 or k141_3_101 or k141_42_16 or (k141_13_2 and k141_1_43) or (k141_3_101 and k141_42_16)
   Rhea 29807, 29808; MetaNetX MNXR101054

163. L-leucine transport out via proton antiport (periplasm)
   H+ [periplasm] + L-Leucine [cytosol] => H+ [cytosol] + L-Leucine [periplasm]
   Genes: k141_40_124

164. L-leucine reversible transport via proton symport (periplasm)
   H+ [periplasm] + L-Leucine [periplasm] => H+ [cytosol] + L-Leucine [cytosol]
   Genes: k141_39_18
   MetaNetX MNXR101055

165. Melibiose transport in via symport (periplasm)
   H+ [periplasm] + Melibiose [periplasm] => H+ [cytosol] + Melibiose [cytosol]
   Genes: k141_16_26 or k141_40_33
   MetaNetX MNXR138587

166. Melibiose transport in via antiport (periplasm)
   H+ [periplasm] + Melibiose [cytosol] => H+ [cytosol] + Melibiose [periplasm]
   Genes: k141_40_49
   MetaNetX MNXR138588

167. L-methionine transport via ABC system (periplasm)
   ATP [cytosol] + H2O [cytosol] + L-Methionine [periplasm] => ADP [cytosol] + H+ [cytosol] + L-Methionine [cytosol] + Phosphate [cytosol]
   Genes: (k141_11_203 and k141_26_40) or (k141_13_2 and k141_1_43) or (k141_11_203 and k141_11_205 and k141_26_40) or (k141_11_203 and k141_11_277 and k141_11_278) or (k141_11_203 and k141_11_278 and k141_26_40) or (k141_11_205 and k141_11_276 and k141_11_277)
   Rhea 29779, 29780; MetaNetX MNXR101489

168. L-methionine tranport out via proton antiport (periplasm)
   H+ [periplasm] + L-Methionine [cytosol] => H+ [cytosol] + L-Methionine [periplasm]
   Genes: k141_40_124

169. Uracil transport in via proton symport (periplasm)
   H+ [periplasm] + Uracil [periplasm] => H+ [cytosol] + Uracil [cytosol]
   Genes: k141_26_112 or k141_36_27
   Rhea 29239, 29240; MetaNetX MNXR105148

170. Uracil export via facillitated diffusion (periplasm)
   Uracil [cytosol] => Uracil [periplasm]

171. L-valine transport via ABC system (periplasm)
   ATP [cytosol] + H2O [cytosol] + L-Valine [periplasm] => ADP [cytosol] + H+ [cytosol] + Phosphate [cytosol] + L-Valine [cytosol]
   Genes: k141_21_19 or k141_26_86 or k141_3_101 or k141_42_16 or (k141_13_2 and k141_1_43)
   Rhea 29803, 29804; MetaNetX MNXR105187

172. L-valine transport out via proton antiport (periplasm)
   H+ [periplasm] + L-Valine [cytosol] => H+ [cytosol] + L-Valine [periplasm]
   Genes: k141_40_124

173. L-valine reversible transport via proton symport (periplasm)
   H+ [periplasm] + L-Valine [periplasm] => H+ [cytosol] + L-Valine [cytosol]
   Genes: k141_39_18
   MetaNetX MNXR105188